One subsystem of Path2Models BMID000000140995, a genome-scale metabolic model of Caldicellulosiruptor bescii (strain ATCC BAA-1888 / DSM 6725 / Z-1320): 2 reactions and 1 gene.
The model assigns no subsystems; reactions are grouped by the KEGG pathway of their KEGG reaction, so a group may be only a fragment of its pathway. Arrows are two-way because the pipeline did not curate directions.

- H(+) + NADH(2-) + trans-3-Chloroallyl aldehyde <-> 3-chloroprop-2-en-1-ol + NAD(+) in the intracellular. trans-3-Chloro-2-propene-1-ol:NAD+ oxidoreductase (EC 1.1.1.1), encoded by ATHE_RS11300.
- H(+) + NADH(2-) + cis-3-Chloroallyl aldehyde <-> cis-3-chloroprop-2-en-1-ol + NAD(+) in the intracellular. cis-3-chloro-2-propene-1-ol:NAD+ oxidoreductase (EC 1.1.1.1), encoded by ATHE_RS11300.

Subsystem: Chloroalkane and chloroalkene degradation